A KEGG organism pathway
Organism: Alteromonas mediterranea U7 (Prokaryotes > Bacteria > other Gammaproteobacteria > Alteromonas) (part 5 of 7)
Derived from the reference map by orthology, which does not show that the pathway is active here.

Further reactions:
- 2-Oxoglutarate <=> L-Glutamate. L-Glutamate + NADP+ + H2O <=> 2-Oxoglutarate + Ammonia + NADPH + H+ (R00248, EC 1.4.1.13, 1.4.1.4). Catalysed by glutamate dehydrogenase (NADP+): I876_09045; glutamate synthase (NADPH) large chain: gltB (I876_15295); glutamate synthase (NADPH) small chain: gltD (I876_15300).
- 5'-Methylthioadenosine <=> 5-Methylthio-D-ribose. 5'-Methylthioadenosine + H2O <=> Adenine + 5-Methylthio-D-ribose (R01401, EC 3.2.2.9). Catalysed by adenosylhomocysteine nucleosidase: I876_03745, I876_11880, I876_15315.
- 5'-Methylthioadenosine <=> S-Methyl-5-thio-D-ribose 1-phosphate. 5'-Methylthioadenosine + Orthophosphate <=> Adenine + S-Methyl-5-thio-D-ribose 1-phosphate (R01402, EC 2.4.2.28). Catalysed by purine-nucleoside/S-methyl-5'-thioadenosine phosphorylase / adenosine deaminase: I876_12850.
- (S)-3-Hydroxy-3-methylglutaryl-CoA <=> (R)-Mevalonate. (R)-Mevalonate + CoA + 2 NADP+ <=> (S)-3-Hydroxy-3-methylglutaryl-CoA + 2 NADPH + 2 H+ (R02082, EC 1.1.1.34). Catalysed by hydroxymethylglutaryl-CoA reductase (NADPH): I876_03870, I876_17535.
- trans-Anhydromevalonate 5-phosphate <=> Isopentenyl phosphate. trans-Anhydromevalonate 5-phosphate <=> Isopentenyl phosphate + CO2 (R12895, EC 4.1.1.126). Catalysed by flavin prenyltransferase: I876_00950.
- 5-Oxopentanoate <=> Glutarate. 5-Oxopentanoate + NAD+ + H2O <=> Glutarate + NADH + H+ (R02401, EC 1.2.1.20). Catalysed by succinate-semialdehyde dehydrogenase / glutarate-semialdehyde dehydrogenase: I876_18930.
- L-Lysine <=> D-Lysine (R00460, EC 5.1.1.10). Catalysed by amino-acid racemase: I876_19080.
- Hydrogenobyrinate a,c diamide <=> Cob(II)yrinate a,c diamide. Hydrogenobyrinate a,c diamide + Cobalt ion + ATP + H2O <=> Cob(II)yrinate a,c diamide + Orthophosphate + ADP + H+ (R05227, EC 6.6.1.2). Catalysed by cobaltochelatase CobS: I876_14360.
- D-Glycerate <=> 2-Phospho-D-glycerate. D-Glycerate + ATP <=> 2-Phospho-D-glycerate + ADP (R08572, EC 2.7.1.165). Catalysed by glycerate 2-kinase: I876_15250.
- Uridine <=> alpha-D-Ribose 1-phosphate. Uridine + Orthophosphate <=> Uracil + alpha-D-Ribose 1-phosphate (R01876, EC 2.4.2.2). Catalysed by purine/pyrimidine-nucleoside phosphorylase: I876_05500.
- Demethylmenaquinol <=> Menaquinol. Demethylmenaquinol + S-Adenosyl-L-methionine <=> Menaquinol + S-Adenosyl-L-homocysteine (R09736, EC 2.1.1.163). Catalysed by demethylmenaquinone methyltransferase / 2-methoxy-6-polyprenyl-1,4-benzoquinol methylase: I876_17445.
- Cob(II)yrinate a,c diamide <=> Adenosyl cobyrinate a,c diamide. 2 ATP + 2 Cob(II)yrinate a,c diamide + [Reduced NADPH---hemoprotein reductase] <=> 2 Triphosphate + 2 Adenosyl cobyrinate a,c diamide + [Oxidized NADPH---hemoprotein reductase] (R12184, EC 2.5.1.17). Catalysed by cob(I)alamin adenosyltransferase: I876_07875.
- Adenosyl cobyrinate hexaamide <=> Adenosyl cobinamide. ATP + Adenosyl cobyrinate hexaamide + (R)-1-Aminopropan-2-ol <=> ADP + Orthophosphate + Adenosyl cobinamide (R07302, EC 6.3.1.10). Catalysed by adenosylcobinamide-phosphate synthase: I876_15320.
- Adenosyl cobyrinate hexaamide <=> Adenosyl cobinamide phosphate. Adenosyl cobyrinate hexaamide + D-1-Aminopropan-2-ol O-phosphate + ATP <=> Adenosyl cobinamide phosphate + ADP + Orthophosphate (R06529, EC 6.3.1.10). Catalysed by adenosylcobinamide-phosphate synthase: I876_15320.
- Phenylacetyl-CoA <=> 2-(1,2-Epoxy-1,2-dihydrophenyl)acetyl-CoA. Phenylacetyl-CoA + Oxygen + NADPH + H+ <=> 2-(1,2-Epoxy-1,2-dihydrophenyl)acetyl-CoA + H2O + NADP+ (R09838, EC 1.14.13.149). Catalysed by ring-1,2-phenylacetyl-CoA epoxidase subunit PaaA: I876_09790.
- 5-Carboxy-2-pentenoyl-CoA <=> (3S)-3-Hydroxyadipyl-CoA. 5-Carboxy-2-pentenoyl-CoA + H2O <=> (3S)-3-Hydroxyadipyl-CoA (R06942, EC 4.2.1.17). Catalysed by 3-hydroxyacyl-CoA dehydrogenase / enoyl-CoA hydratase / 3-hydroxybutyryl-CoA epimerase: fadJ; 3-hydroxyacyl-CoA dehydrogenase / enoyl-CoA hydratase / 3-hydroxybutyryl-CoA epimerase / enoyl-CoA isomerase: fadB.
- (3S)-3-Hydroxyadipyl-CoA <=> 3-Oxoadipyl-CoA. (3S)-3-Hydroxyadipyl-CoA + NAD+ <=> 3-Oxoadipyl-CoA + NADH + H+ (R06941, EC 1.1.1.35). Catalysed by 3-hydroxyacyl-CoA dehydrogenase / enoyl-CoA hydratase / 3-hydroxybutyryl-CoA epimerase: fadJ; 3-hydroxyacyl-CoA dehydrogenase / enoyl-CoA hydratase / 3-hydroxybutyryl-CoA epimerase / enoyl-CoA isomerase: fadB.
- 3-Oxoadipyl-CoA <=> Succinyl-CoA. Succinyl-CoA + Acetyl-CoA <=> CoA + 3-Oxoadipyl-CoA (R00829, EC 2.3.1.16). Catalysed by acetyl-CoA acyltransferase: I876_08365, fadA, fadI.
- Coproporphyrin III <=> Fe-coproporphyrin III. Fe-coproporphyrin III + 2 H+ <=> Coproporphyrin III + Fe2+ (R11329, EC 4.99.1.9). Catalysed by protoporphyrin/coproporphyrin ferrochelatase: I876_18075.
- Oxaloacetate <=> L-Aspartate. L-Aspartate + 2-Oxoglutarate <=> Oxaloacetate + L-Glutamate (R00355, EC 2.6.1.1). Catalysed by aspartate aminotransferase: I876_11160.
- Pyruvate <=> L-Alanine. L-Alanine + 2-Oxoglutarate <=> Pyruvate + L-Glutamate (R00258, EC 2.6.1.2). Catalysed by alanine-synthesizing transaminase: I876_11340.
- Anthraniloyl-CoA <=> 2-Methylquinolin-4-ol. Anthraniloyl-CoA + 2 Malonyl-CoA <=> 2-Methylquinolin-4-ol + 3 CO2 + 3 CoA (R12049, EC 2.3.1.-). Catalysed by acyl carrier protein: acpP (I876_08285).
- Indoleglycerol phosphate <=> Indole. Indoleglycerol phosphate <=> Indole + D-Glyceraldehyde 3-phosphate (R02340, EC 4.2.1.20). Catalysed by tryptophan synthase alpha chain: I876_06870; tryptophan synthase beta chain: I876_06875.
- Acetate <=> Acetyl-CoA. ATP + Acetate + CoA <=> AMP + Diphosphate + Acetyl-CoA (R00235, EC 6.2.1.1). Catalysed by acetyl-CoA synthetase: I876_16860.
- 5,10-Methylenetetrahydrofolate <=> 5-Methyltetrahydrofolate. 5-Methyltetrahydrofolate + NAD+ <=> 5,10-Methylenetetrahydrofolate + NADH + H+ (R07168, EC 1.5.1.54). Catalysed by methylenetetrahydrofolate reductase (NADH): I876_17615.
- L-4-Hydroxyphenylglycine + L-Arginine + L-Serine <=> Nocardicin G. 5 ATP + 3 L-4-Hydroxyphenylglycine + L-Arginine + L-Serine + H2O <=> 5 AMP + 5 Diphosphate + Nocardicin G + L-4-Hydroxyphenylglycyl-L-arginine (R10880). Catalysed by MbtH protein: I876_01380.
- D-Galactonate <=> 2-Dehydro-3-deoxy-D-galactonate. D-Galactonate <=> 2-Dehydro-3-deoxy-D-galactonate + H2O (R03033, EC 4.2.1.6). Catalysed by galactonate dehydratase: I876_03520.
- Thiamin monophosphate <=> Thiamine. Thiamin monophosphate + H2O <=> Thiamine + Orthophosphate (R02135, EC 3.1.3.1, 3.1.3.100). Catalysed by alkaline phosphatase: I876_12180, I876_12185, I876_13560; ribosome biogenesis GTPase / thiamine phosphate phosphatase: I876_02650.
- 2-trans,6-trans-Farnesal <=> Farnesoic acid. 2-trans,6-trans-Farnesal + NAD+ + H2O <=> Farnesoic acid + NADH + H+ (R08146, EC 1.2.1.3). Catalysed by aldehyde dehydrogenase (NAD+): I876_02825.
- Starch <=> Maltodextrin. Starch + n H2O <=> (n+1) Maltodextrin (R11261, EC 3.2.1.68). Catalysed by isoamylase: I876_11820.
- L-Threonine <=> 2-Oxobutanoate. L-Threonine <=> 2-Oxobutanoate + Ammonia (R00996, EC 4.3.1.19). Catalysed by threonine dehydratase: I876_19170.
- S-Adenosyl-L-homocysteine <=> S-Ribosyl-L-homocysteine. S-Adenosyl-L-homocysteine + H2O <=> S-Ribosyl-L-homocysteine + Adenine (R00194, EC 3.2.2.9). Catalysed by adenosylhomocysteine nucleosidase: I876_03745, I876_11880, I876_15315.
- L-Tryptophan <=> 7-Chloro-L-tryptophan. L-Tryptophan + FADH2 + Cl- + Oxygen + H+ <=> 7-Chloro-L-tryptophan + FAD + 2 H2O (R09570, EC 1.14.19.9). Catalysed by tryptophan 7-halogenase: I876_09530, I876_18580.
- Ammonia <=> L-Glutamine. ATP + L-Glutamate + Ammonia <=> ADP + Orthophosphate + L-Glutamine (R00253, EC 6.3.1.2). Catalysed by glutamine synthetase: I876_15495.
- (2R)-3-Sulfolactate <=> 3-Sulfopyruvate. (2R)-3-Sulfolactate + NAD+ <=> 3-Sulfopyruvate + NADH + H+ (R07136, EC 1.1.1.37). Catalysed by malate dehydrogenase: I876_16745.
- Reduced FMN <=> FMN. Reduced FMN + NAD+ <=> FMN + NADH + H+ (R05705, EC 1.5.1.41). Catalysed by NAD(P)H-flavin reductase: fre (I876_17370).
- Acetoacetate <=> (R)-3-Hydroxybutanoate. (R)-3-Hydroxybutanoate + NAD+ <=> Acetoacetate + NADH + H+ (R01361, EC 1.1.1.30). Catalysed by 3-hydroxybutyrate dehydrogenase: I876_06975.
- 1-Dephospho-KDO2-lipid A <=> 1-PEtN-KDO2-lipid A. Phosphatidylethanolamine + 1-Dephospho-KDO2-lipid A <=> Diacylglycerol + 1-PEtN-KDO2-lipid A (R12202, EC 2.7.8.43). Catalysed by lipid A ethanolaminephosphotransferase: I876_01545.
- L-Serine <=> Pyruvate. L-Serine <=> Pyruvate + Ammonia (R00220, EC 4.3.1.17, 4.3.1.19). Catalysed by L-serine dehydratase: I876_10060; threonine dehydratase: I876_19170.
- 3-Aminopropanal <=> beta-Alanine. 3-Aminopropanal + NAD+ + H2O <=> beta-Alanine + NADH + H+ (R00904, EC 1.2.1.3). Catalysed by aldehyde dehydrogenase (NAD+): I876_02825.
- 8-Amino-7-(carboxyamino)nonanoate <=> Dethiobiotin. 8-Amino-7-(carboxyamino)nonanoate + ATP <=> Dethiobiotin + ADP + Orthophosphate (R12934, EC 6.3.3.3). Catalysed by dethiobiotin synthetase: I876_06720.
- Decaprenol phosphate + UDP-N-acetyl-D-glucosamine <=> GlcNAc-pyrophosphoryldecaprenol. UDP-N-acetyl-D-glucosamine + Decaprenol phosphate <=> UMP + GlcNAc-pyrophosphoryldecaprenol (R12075, EC 2.7.8.35). Catalysed by UDP-GlcNAc:undecaprenyl-phosphate/decaprenyl-phosphate GlcNAc-1-phosphate transferase: I876_04690.
- 1D-myo-Inositol 3-phosphate <=> myo-Inositol. 1D-myo-Inositol 3-phosphate + H2O <=> myo-Inositol + Orthophosphate (R01187, EC 3.1.3.25). Catalysed by myo-inositol-1(or 4)-monophosphatase: I876_13450.
- L-Arginine <=> Agmatine. L-Arginine <=> Agmatine + CO2 (R00566, EC 4.1.1.19). Catalysed by arginine decarboxylase: I876_18550.
- N4-Acetylaminobutanal <=> 4-Acetamidobutanoate. N4-Acetylaminobutanal + NAD+ + H2O <=> 4-Acetamidobutanoate + NADH + H+ (R05050, EC 1.2.1.3). Catalysed by aldehyde dehydrogenase (NAD+): I876_02825.
- 6-Phospho-D-gluconate <=> 2-Dehydro-3-deoxy-6-phospho-D-gluconate. 6-Phospho-D-gluconate <=> 2-Dehydro-3-deoxy-6-phospho-D-gluconate + H2O (R02036, EC 4.2.1.12). Catalysed by phosphogluconate dehydratase: I876_11855.
- (S)-Malate <=> Pyruvate + CO2. (S)-Malate + NADP+ <=> Pyruvate + CO2 + NADPH + H+ (R00216, EC 1.1.1.40). Catalysed by malate dehydrogenase (oxaloacetate-decarboxylating)(NADP+): I876_17605.
- Dihydrolipoylprotein <=> Lipoylprotein. Dihydrolipoylprotein + NAD+ <=> Lipoylprotein + NADH + H+ (R03815, EC 1.8.1.4). Catalysed by dihydrolipoyl dehydrogenase: I876_14575.
- sn-Glycerol 3-phosphate <=> 1-Acyl-sn-glycerol 3-phosphate. sn-Glycerol 3-phosphate + Acyl-CoA <=> 1-Acyl-sn-glycerol 3-phosphate + CoA (R00851, EC 2.3.1.15). Catalysed by glycerol-3-phosphate O-acyltransferase: I876_19165.
- 1-Acyl-sn-glycerol 3-phosphate <=> Phosphatidate. Phosphatidate + CoA <=> 1-Acyl-sn-glycerol 3-phosphate + Acyl-CoA (R02241, EC 2.3.1.51). Catalysed by 1-acyl-sn-glycerol-3-phosphate acyltransferase: I876_15520; TAG lipase / steryl ester hydrolase / phospholipase A2 / LPA acyltransferase: I876_12515.
- 1,2-Diacyl-sn-glycerol <=> Triacylglycerol. Triacylglycerol + CoA <=> 1,2-Diacyl-sn-glycerol + Acyl-CoA (R02251, EC 2.3.1.20). Catalysed by wax synthase / diacylglycerol O-acyltransferase: I876_12500.
- 2,5-Dioxopentanoate <=> 2-Oxoglutarate. 2,5-Dioxopentanoate + NADP+ + H2O <=> 2-Oxoglutarate + NADPH + H+ (R00264, EC 1.2.1.3). Catalysed by aldehyde dehydrogenase (NAD+): I876_02825.
- (S)-1-Pyrroline-5-carboxylate <=> L-Proline. L-Proline + NAD+ <=> (S)-1-Pyrroline-5-carboxylate + NADH + H+ (R01248, EC 1.5.1.2). Catalysed by pyrroline-5-carboxylate reductase: I876_14895.
- Sedoheptulose 7-phosphate <=> D-glycero-alpha-D-manno-Heptose 7-phosphate (R09769, EC 5.3.1.28). Catalysed by D-sedoheptulose 7-phosphate isomerase: I876_15165.
- 3-(Methylthio)propanoyl-CoA <=> 3-(Methylthio)acryloyl-CoA. 3-(Methylthio)propanoyl-CoA + Acceptor <=> 3-(Methylthio)acryloyl-CoA + Reduced acceptor (R11130, EC 1.3.99.41). Catalysed by 3-(methylsulfanyl)propanoyl-CoA dehydrogenase: I876_03505, I876_08370.
- 1,6-Anhydro-N-acetyl-beta-muramate <=> N-Acetylmuramic acid 6-phosphate. ATP + 1,6-Anhydro-N-acetyl-beta-muramate + H2O <=> ADP + N-Acetylmuramic acid 6-phosphate (R12755, EC 2.7.1.170). Catalysed by anhydro-N-acetylmuramic acid kinase: anmK (I876_15365).
- Prephenate <=> 3-(4-Hydroxyphenyl)pyruvate. Prephenate + NAD+ <=> 3-(4-Hydroxyphenyl)pyruvate + CO2 + NADH + H+ (R01728, EC 1.3.1.12). Catalysed by chorismate mutase / prephenate dehydrogenase: tyrA.
- alpha-D-Glucose 6-phosphate <=> D-Glucose 1-phosphate. D-Glucose 1-phosphate <=> alpha-D-Glucose 6-phosphate (R00959, EC 5.4.2.2). Catalysed by phosphoglucomutase: I876_07340.
- Pectin <=> Pectate. Pectin + n H2O <=> n Methanol + Pectate (R02362, EC 3.1.1.11). Catalysed by pectinesterase: I876_12030.
- L-Ornithine <=> D-Ornithine (R00672, EC 5.1.1.10). Catalysed by amino-acid racemase: I876_19080.
- L-Arogenate <=> L-Phenylalanine. L-Arogenate <=> L-Phenylalanine + H2O + CO2 (R00691, EC 4.2.1.51). Catalysed by chorismate mutase / prephenate dehydratase: I876_06395.
- Hexadecanoic acid <=> Palmitoyl-CoA. ATP + Hexadecanoic acid + CoA <=> AMP + Palmitoyl-CoA + Diphosphate (R01280, EC 6.2.1.3). Catalysed by long-chain-fatty-acid---CoA ligase: I876_03715, I876_11640, I876_12350, I876_12590.
- D-Ribose 5-phosphate <=> 5-Phospho-alpha-D-ribose 1-diphosphate. ATP + D-Ribose 5-phosphate <=> AMP + 5-Phospho-alpha-D-ribose 1-diphosphate (R01049, EC 2.7.6.1). Catalysed by ribose-phosphate pyrophosphokinase: I876_07225.
- 2-Oxoadipate <=> Glutaryl-CoA. 2-Oxoadipate + CoA + NAD+ <=> Glutaryl-CoA + CO2 + NADH + H+ (R01933, EC 1.2.1.-). Catalysed by dihydrolipoyl dehydrogenase: I876_14575; 2-oxoglutarate dehydrogenase E2 component (dihydrolipoamide succinyltransferase): I876_09510.
- Malonyl-[acyl-carrier protein] + Hexadecanoyl-[acp] <=> 3-Oxostearoyl-[acp]. Hexadecanoyl-[acp] + Malonyl-[acyl-carrier protein] <=> 3-Oxostearoyl-[acp] + Acyl-carrier protein + CO2 (R07762, EC 2.3.1.179, 2.3.1.41). Catalysed by 3-oxoacyl-[acyl-carrier-protein] synthase I: I876_12345; 3-oxoacyl-[acyl-carrier-protein] synthase II: I876_08290.
- 3-Oxostearoyl-[acp] <=> (3R)-3-Hydroxyoctadecanoyl-[acyl-carrier protein]. 3-Oxostearoyl-[acp] + NADPH + H+ <=> (3R)-3-Hydroxyoctadecanoyl-[acyl-carrier protein] + NADP+ (R07763, EC 1.1.1.100). Catalysed by 3-oxoacyl-[acyl-carrier protein] reductase: I876_08280.
- (3R)-3-Hydroxyoctadecanoyl-[acyl-carrier protein] <=> (2E)-Octadecenoyl-[acp]. (3R)-3-Hydroxyoctadecanoyl-[acyl-carrier protein] <=> (2E)-Octadecenoyl-[acp] + H2O (R07764, EC 2.3.1.-, 4.2.1.-). Catalysed by 3-hydroxyacyl-[acyl-carrier-protein] dehydratase: fabZ.
- Retinol <=> Retinal. Retinol + NAD+ <=> Retinal + NADH + H+ (R02124, EC 1.1.1.1). Catalysed by S-(hydroxymethyl)glutathione dehydrogenase / alcohol dehydrogenase: I876_15030.
- CoA <=> Acyl-carrier protein. CoA + Apo-[acyl-carrier protein] <=> Adenosine 3',5'-bisphosphate + Acyl-carrier protein (R01625, EC 2.7.8.7). Catalysed by holo-[acyl-carrier protein] synthase: acpS (I876_03845); enterobactin synthetase component D / holo-[acyl-carrier protein] synthase: I876_01465.
- Acyl-carrier protein <=> Pantetheine 4'-phosphate. Acyl-carrier protein + H2O <=> Pantetheine 4'-phosphate + Apo-[acyl-carrier protein] (R01623, EC 3.1.4.14). Catalysed by acyl carrier protein phosphodiesterase: I876_12255.
- Pantetheine 4'-phosphate <=> Dephospho-CoA. Dephospho-CoA + H2O <=> Pantetheine 4'-phosphate + AMP (R03036, EC 3.6.1.9). Catalysed by nucleoside triphosphate diphosphatase: I876_03860.
- Acetoacetyl-CoA <=> Acetoacetate. Succinyl-CoA + Acetoacetate <=> Succinate + Acetoacetyl-CoA (R00410, EC 2.8.3.5). Catalysed by 3-oxoacid CoA-transferase subunit A: I876_10035; 3-oxoacid CoA-transferase subunit B: I876_10030.
- (S)-3-Hydroxybutanoyl-CoA <=> (R)-3-Hydroxybutanoyl-CoA (R03276, EC 5.1.2.3). Catalysed by 3-hydroxyacyl-CoA dehydrogenase / enoyl-CoA hydratase / 3-hydroxybutyryl-CoA epimerase: fadJ; 3-hydroxyacyl-CoA dehydrogenase / enoyl-CoA hydratase / 3-hydroxybutyryl-CoA epimerase / enoyl-CoA isomerase: fadB.
- Crotonoyl-CoA <=> Butanoyl-CoA. Butanoyl-CoA + NAD+ <=> Crotonoyl-CoA + NADH + H+ (R01171, EC 1.3.1.44). Catalysed by enoyl-[acyl-carrier protein] reductase / trans-2-enoyl-CoA reductase (NAD+): I876_16720.
- Propanoyl-CoA <=> Propanoyl phosphate. Propanoyl-CoA + Orthophosphate <=> Propanoyl phosphate + CoA (R00921, EC 2.3.1.8). Catalysed by phosphate acetyltransferase: I876_07085.
- Propanoyl-CoA <=> 2-Methylacetoacetyl-CoA. Propanoyl-CoA + Acetyl-CoA <=> CoA + 2-Methylacetoacetyl-CoA (R00927, EC 2.3.1.16). Catalysed by acetyl-CoA acyltransferase: I876_08365, fadA, fadI.
- Propanoyl-CoA <=> Enzyme N6-(S-propyldihydrolipoyl)lysine. Propanoyl-CoA + Enzyme N6-(dihydrolipoyl)lysine <=> CoA + Enzyme N6-(S-propyldihydrolipoyl)lysine (R10998, EC 2.3.1.168). Catalysed by 2-oxoisovalerate dehydrogenase E2 component (dihydrolipoyl transacylase): I876_10105.
- L-Glutamate <=> L-Glutamine. L-Glutamine + H2O <=> L-Glutamate + Ammonia (R00256, EC 3.5.1.2, 6.3.5.5). Catalysed by glutaminase: I876_13555; carbamoyl-phosphate synthase large subunit: carB; carbamoyl-phosphate synthase small subunit: I876_07050.
- 2-Oxoglutarate <=> L-Glutamate. 2 L-Glutamate + NADP+ <=> L-Glutamine + 2-Oxoglutarate + NADPH + H+ (R00114, EC 1.4.1.13). Catalysed by glutamate synthase (NADPH) large chain: gltB; glutamate synthase (NADPH) small chain: gltD.
- L-Glutamate <=> (S)-1-Pyrroline-5-carboxylate. (S)-1-Pyrroline-5-carboxylate + NAD+ + 2 H2O <=> L-Glutamate + NADH + H+ (R00707, EC 1.2.1.88). Catalysed by RHH-type transcriptional regulator, proline utilization regulon repressor / proline dehydrogenase / delta 1-pyrroline-5-carboxylate dehydrogenase: I876_03135.
- 2-Oxoglutarate <=> L-Glutamate. L-Glutamate + NAD+ + H2O <=> 2-Oxoglutarate + Ammonia + NADH + H+ (R00243, EC 1.4.1.2). Catalysed by glutamate dehydrogenase: I876_10205.
- (4R)-4-Hydroxy-2-oxoglutarate <=> L-erythro-4-Hydroxyglutamate. L-erythro-4-Hydroxyglutamate + 2-Oxoglutarate <=> (4R)-4-Hydroxy-2-oxoglutarate + L-Glutamate (R05052, EC 2.6.1.1). Catalysed by aspartate aminotransferase: I876_11160.
- L-erythro-4-Hydroxyglutamate <=> L-1-Pyrroline-3-hydroxy-5-carboxylate. L-1-Pyrroline-3-hydroxy-5-carboxylate + NAD+ + 2 H2O <=> L-erythro-4-Hydroxyglutamate + NADH + H+ (R04444, EC 1.2.1.88). Catalysed by RHH-type transcriptional regulator, proline utilization regulon repressor / proline dehydrogenase / delta 1-pyrroline-5-carboxylate dehydrogenase: I876_03135.
- L-erythro-4-Hydroxyglutamate <=> L-1-Pyrroline-3-hydroxy-5-carboxylate. L-1-Pyrroline-3-hydroxy-5-carboxylate + NADP+ + 2 H2O <=> L-erythro-4-Hydroxyglutamate + NADPH + H+ (R04445, EC 1.2.1.88). Catalysed by RHH-type transcriptional regulator, proline utilization regulon repressor / proline dehydrogenase / delta 1-pyrroline-5-carboxylate dehydrogenase: I876_03135.
- L-erythro-4-Hydroxyglutamate <=> L-4-Hydroxyglutamate semialdehyde. L-erythro-4-Hydroxyglutamate + NADH + H+ <=> L-4-Hydroxyglutamate semialdehyde + NAD+ + H2O (R05051, EC 1.2.1.88). Catalysed by RHH-type transcriptional regulator, proline utilization regulon repressor / proline dehydrogenase / delta 1-pyrroline-5-carboxylate dehydrogenase: I876_03135.
- (4R)-4-Hydroxy-2-oxoglutarate <=> L-erythro-4-Hydroxyglutamate. D-Aspartate + (4R)-4-Hydroxy-2-oxoglutarate <=> Oxaloacetate + L-erythro-4-Hydroxyglutamate (R05053, EC 2.6.1.21). Catalysed by D-alanine transaminase: I876_11285.
- L-Serine + Glyoxylate <=> Glycine + Hydroxypyruvate. L-Serine + Pyruvate <=> Hydroxypyruvate + L-Alanine (R00585, EC 2.6.1.51). Catalysed by alanine-glyoxylate transaminase / serine-glyoxylate transaminase / serine-pyruvate transaminase: I876_10130.
- Hydroxypyruvate <=> 2-Hydroxy-3-oxopropanoate (R01394, EC 5.3.1.22). Catalysed by hydroxypyruvate isomerase: I876_02100.
- Glycine <=> L-2-Amino-3-oxobutanoic acid. Acetyl-CoA + Glycine <=> CoA + L-2-Amino-3-oxobutanoic acid (R00371, EC 2.3.1.29). Catalysed by glycine C-acetyltransferase: I876_00315.
- L-Threonine <=> L-2-Amino-3-oxobutanoic acid. L-Threonine + NAD+ <=> L-2-Amino-3-oxobutanoic acid + NADH + H+ (R01465, EC 1.1.1.103). Catalysed by threonine 3-dehydrogenase: tdh (I876_00320).
- L-Aspartate <=> N-Acetyl-L-aspartate. N-Acetyl-L-aspartate + H2O <=> Acetate + L-Aspartate (R00488, EC 3.5.1.15). Catalysed by aspartoacylase: I876_14645.
- Pyruvate <=> (S)-Lactate. (S)-Lactate + 2 Ferricytochrome c <=> Pyruvate + 2 Ferrocytochrome c + 2 H+ (R00196, EC 1.1.2.3). Catalysed by L-lactate dehydrogenase (cytochrome): lldD (I876_16030).
- Acetate <=> Acetyl adenylate. ATP + Acetate <=> Diphosphate + Acetyl adenylate (R00316, EC 6.2.1.1). Catalysed by acetyl-CoA synthetase: I876_16860.
- Acetyl adenylate <=> Acetyl-CoA. Acetyl adenylate + CoA <=> AMP + Acetyl-CoA (R00236, EC 6.2.1.1). Catalysed by acetyl-CoA synthetase: I876_16860.
- Acetaldehyde <=> Acetate. Acetaldehyde + NAD+ + H2O <=> Acetate + NADH + H+ (R00710, EC 1.2.1.3). Catalysed by aldehyde dehydrogenase (NAD+): I876_02825.
- Acetaldehyde <=> Acetate. Acetaldehyde + NADP+ + H2O <=> Acetate + NADPH + H+ (R00711, EC 1.2.1.-). Catalysed by aldehyde dehydrogenase: I876_15965.
- Pyruvate <=> Acetyl-CoA. Pyruvate + CoA + NAD+ <=> Acetyl-CoA + CO2 + NADH + H+ (R00209, EC 1.2.1.104). Catalysed by pyruvate dehydrogenase E1 component: aceE (I876_14585); dihydrolipoyl dehydrogenase: I876_14575; pyruvate dehydrogenase E2 component (dihydrolipoyllysine-residue acetyltransferase): I876_14580.
- Pyruvate <=> (R)-Lactate. (R)-Lactate + NAD+ <=> Pyruvate + NADH + H+ (R00704, EC 1.1.1.28). Catalysed by D-lactate dehydrogenase (quinone): I876_12840, I876_16035; D-lactate dehydrogenase: I876_09635.
- Pyruvate <=> L-Cysteine. L-Cysteine + H2O <=> Hydrogen sulfide + Pyruvate + Ammonia (R00782, EC 4.4.1.13). Catalysed by cysteine-S-conjugate beta-lyase: I876_10645, I876_15475.
- L-Cystine <=> Thiocysteine. L-Cystine + H2O <=> Pyruvate + Ammonia + Thiocysteine (R02408, EC 4.4.1.13). Catalysed by cysteine-S-conjugate beta-lyase: I876_10645, I876_15475.
- L-Cysteate <=> 3-Sulfopyruvate. L-Cysteate + 2-Oxoglutarate <=> 3-Sulfopyruvate + L-Glutamate (R02433, EC 2.6.1.1). Catalysed by aspartate aminotransferase: I876_11160.
- Pyruvate <=> D-Alanine. D-Alanine + 2-Oxoglutarate <=> Pyruvate + D-Glutamate (R01148, EC 2.6.1.21). Catalysed by D-alanine transaminase: I876_11285.
- D-Alanine <=> D-Alanyl-D-alanine. ATP + 2 D-Alanine <=> ADP + Orthophosphate + D-Alanyl-D-alanine (R01150, EC 6.3.2.4). Catalysed by D-alanine-D-alanine ligase: I876_14685.
- Pyruvate <=> D-Alanine. D-Amino acid + Pyruvate <=> 2-Oxo acid + D-Alanine (R01344, EC 2.6.1.21). Catalysed by D-alanine transaminase: I876_11285.
- Pyruvate <=> Mercaptopyruvate. Mercaptopyruvate + Thioredoxin <=> Hydrogen sulfide + Pyruvate + Thioredoxin disulfide (R03105, EC 2.8.1.2). Catalysed by thiosulfate/3-mercaptopyruvate sulfurtransferase: I876_10535.
- L-Cysteine <=> D-Cysteine (R00903, EC 5.1.1.10). Catalysed by amino-acid racemase: I876_19080.
- 3-Sulfinylpyruvate <=> 3-Sulfino-L-alanine. 3-Sulfino-L-alanine + 2-Oxoglutarate <=> 3-Sulfinylpyruvate + L-Glutamate (R02619, EC 2.6.1.1). Catalysed by aspartate aminotransferase: I876_11160.
- L-Cysteine + [Enzyme]-cysteine <=> [Enzyme]-S-sulfanylcysteine. [Enzyme]-cysteine + L-Cysteine <=> [Enzyme]-S-sulfanylcysteine + L-Alanine (R07460, EC 2.8.1.7). Catalysed by cysteine desulfurase: I876_13425.
- 3-Sulfino-L-alanine <=> Hypotaurine. 3-Sulfino-L-alanine <=> Hypotaurine + CO2 (R02466, EC 4.1.1.15). Catalysed by glutamate decarboxylase: I876_17740.
- Taurine <=> L-Cysteate. L-Cysteate <=> Taurine + CO2 (R01682, EC 4.1.1.15). Catalysed by glutamate decarboxylase: I876_17740.
- Pyruvate <=> (R)-Lactate. (R)-Lactate + Quinone <=> Pyruvate + Hydroquinone (R11591, EC 1.1.5.12). Catalysed by D-lactate dehydrogenase (quinone): I876_12840, I876_16035.
- Mercaptopyruvate <=> L-Cysteine. L-Cysteine + 2-Oxoglutarate <=> Mercaptopyruvate + Glutamate (R00896, EC 2.6.1.1). Catalysed by aspartate aminotransferase: I876_11160.
- Methylglyoxal <=> Hydroxyacetone. Methylglyoxal + NADPH + H+ <=> Hydroxyacetone + NADP+ (R02528, EC 1.1.1.-). Catalysed by NADP-dependent alcohol dehydrogenase: I876_12075.
- Phosphoenolpyruvate <=> Pyruvate. Nucleoside triphosphate + Pyruvate <=> NDP + Phosphoenolpyruvate (R02320, EC 2.7.1.40). Catalysed by pyruvate kinase: I876_11875.
- Oxaloacetate <=> L-Aspartate. L-Aspartate + H2O + Oxygen <=> Oxaloacetate + Ammonia + Hydrogen peroxide (R00357, EC 1.4.3.16). Catalysed by L-aspartate oxidase: I876_13065.
- Oxaloacetate <=> Pyruvate. Oxaloacetate + 2 Sodium cation <=> Pyruvate + CO2 + 2 Sodium cation (R12212, EC 7.2.4.2). Catalysed by oxaloacetate decarboxylase (Na+ extruding) subunit alpha: I876_05570; oxaloacetate decarboxylase (Na+ extruding) subunit gamma: I876_05565; carboxybiotin decarboxylase: I876_05575.
- Glyoxylate <=> Glycolate. Glycolate + NAD+ <=> Glyoxylate + NADH + H+ (R00717, EC 1.1.1.29). Catalysed by glycerate dehydrogenase: I876_19240.
- 2-Oxoglutarate <=> Succinyl-CoA. 2-Oxoglutarate + CoA + NAD+ <=> Succinyl-CoA + CO2 + NADH + H+ (R08549, EC 1.2.1.105). Catalysed by 2-oxoglutarate dehydrogenase E1 component: sucA; dihydrolipoyl dehydrogenase: I876_14575; 2-oxoglutarate dehydrogenase E2 component (dihydrolipoamide succinyltransferase): I876_09510.
- D-Glutamate <=> D-Glutamine. D-Glutamine + H2O <=> D-Glutamate + Ammonia (R01579, EC 3.5.1.2). Catalysed by glutaminase: I876_13555.
- L-Glutamine <=> D-Glutamine (R00579, EC 5.1.1.10). Catalysed by amino-acid racemase: I876_19080.
- 2-Methylpropanoyl-CoA <=> 2-Methylprop-2-enoyl-CoA. 2-Methylpropanoyl-CoA + Acceptor <=> 2-Methylprop-2-enoyl-CoA + Reduced acceptor (R02661, EC 1.3.8.7). Catalysed by acyl-CoA dehydrogenase: I876_00575, I876_11455.
- 2-Methylprop-2-enoyl-CoA <=> (S)-3-Hydroxyisobutyryl-CoA. 2-Methylprop-2-enoyl-CoA + H2O <=> (S)-3-Hydroxyisobutyryl-CoA (R04224, EC 4.2.1.17). Catalysed by 3-hydroxyacyl-CoA dehydrogenase / enoyl-CoA hydratase / 3-hydroxybutyryl-CoA epimerase: fadJ; 3-hydroxyacyl-CoA dehydrogenase / enoyl-CoA hydratase / 3-hydroxybutyryl-CoA epimerase / enoyl-CoA isomerase: fadB.
- (S)-3-Hydroxyisobutyrate <=> (S)-Methylmalonate semialdehyde. (S)-3-Hydroxyisobutyrate + NAD+ <=> (S)-Methylmalonate semialdehyde + NADH + H+ (R05066, EC 1.1.1.31). Catalysed by 3-hydroxyisobutyrate dehydrogenase: I876_15995.
- (S)-Methylmalonate semialdehyde <=> Propanoyl-CoA. (S)-Methylmalonate semialdehyde + CoA + NAD+ <=> Propanoyl-CoA + CO2 + NADH + H+ (R00935, EC 1.2.1.27). Catalysed by malonate-semialdehyde dehydrogenase (acetylating) / methylmalonate-semialdehyde dehydrogenase: I876_15990, I876_16600.
- (S)-Methylmalonate semialdehyde <=> Methylmalonate. (S)-Methylmalonate semialdehyde + NAD+ + H2O <=> Methylmalonate + NADH + H+ (R03869, EC 1.2.1.3). Catalysed by aldehyde dehydrogenase (NAD+): I876_02825.
- 2-Methylpropanoyl-CoA <=> [Dihydrolipoyllysine-residue (2-methylpropanoyl)transferase] S-(2-methylpropanoyl)dihydrolipoyllysine. 2-Methylpropanoyl-CoA + Enzyme N6-(dihydrolipoyl)lysine <=> CoA + [Dihydrolipoyllysine-residue (2-methylpropanoyl)transferase] S-(2-methylpropanoyl)dihydrolipoyllysine (R02662, EC 2.3.1.168). Catalysed by 2-oxoisovalerate dehydrogenase E2 component (dihydrolipoyl transacylase): I876_10105.
- (9Z,12Z,15Z)-Octadecatrienoic acid <=> Phosphatidylcholine. Phosphatidylcholine + H2O <=> 1-Acyl-sn-glycero-3-phosphocholine + (9Z,12Z,15Z)-Octadecatrienoic acid (R07859, EC 3.1.1.4). Catalysed by phospholipase A1/A2: I876_13295; TAG lipase / steryl ester hydrolase / phospholipase A2 / LPA acyltransferase: I876_12515.
- Phosphatidylcholine <=> Phosphatidate. Phosphatidylcholine + H2O <=> Phosphatidate + Choline (R01310, EC 3.1.4.4). Catalysed by phospholipase D1/2: I876_16175.
- (9Z,12Z,15Z)-Octadecatrienoic acid <=> Phosphatidylcholine. Phosphatidylcholine + H2O <=> 2-Acyl-sn-glycero-3-phosphocholine + (9Z,12Z,15Z)-Octadecatrienoic acid (R07860, EC 3.1.1.32). Catalysed by phospholipase A1/A2: I876_13295.
- Phenylpyruvate <=> 2-Hydroxyphenylacetate. Phenylpyruvate + Oxygen <=> 2-Hydroxyphenylacetate + CO2 (R01372, EC 1.13.11.27). Catalysed by 4-hydroxyphenylpyruvate dioxygenase: I876_07415.
- D-Phenylalanine <=> Phenylpyruvate. D-Phenylalanine + 2-Oxoglutarate <=> Phenylpyruvate + D-Glutamate (R01582, EC 2.6.1.21). Catalysed by D-alanine transaminase: I876_11285.
- 2-Phenylacetamide <=> Phenylacetic acid. 2-Phenylacetamide + H2O <=> Phenylacetic acid + Ammonia (R02540, EC 3.5.1.4). Catalysed by amidase: I876_07645, I876_18760.
- L-Phenylalanine <=> 2-Phenylacetamide. L-Phenylalanine + Oxygen <=> 2-Phenylacetamide + CO2 (R00698, EC 1.11.1.21). Catalysed by catalase-peroxidase: I876_16160, I876_16735.
- L-Phenylalanine <=> L-Tyrosine. Tetrahydrobiopterin + L-Phenylalanine + Oxygen <=> Dihydrobiopterin + L-Tyrosine + H2O (R01795, EC 1.14.16.1). Catalysed by phenylalanine-4-hydroxylase: phhA (I876_05625).
- Mandelonitrile <=> Prunasin. Prunasin + H2O <=> Mandelonitrile + D-Glucose (R02558, EC 3.2.1.21). Catalysed by beta-glucosidase: I876_18290; beta-glucosidase: I876_18300.
- Prunasin <=> Amygdalin. Prunasin + D-Glucose <=> Amygdalin + H2O (R02985, EC 3.2.1.21). Catalysed by beta-glucosidase: I876_18290; beta-glucosidase: I876_18300.
- Quercetin <=> Isoquercitrin. Isoquercitrin + H2O <=> Quercetin + beta-D-Glucose (R13065, EC 3.2.1.21). Catalysed by beta-glucosidase: I876_18290; beta-glucosidase: I876_18300.
- 4-Coumaryl alcohol <=> p-Hydroxyphenyl lignin (R04007, EC 1.11.1.21). Catalysed by catalase-peroxidase: I876_16160, I876_16735.
- Coniferyl alcohol <=> Guaiacyl lignin (R02596, EC 1.11.1.21). Catalysed by catalase-peroxidase: I876_16160, I876_16735.
- Sinapyl alcohol <=> Syringyl lignin (R03919, EC 1.11.1.21). Catalysed by catalase-peroxidase: I876_16160, I876_16735.
- Itaconate <=> Itaconyl-CoA. ATP + Itaconate + CoA <=> ADP + Orthophosphate + Itaconyl-CoA (R02404, EC 6.2.1.5). Catalysed by succinyl-CoA synthetase alpha subunit: I876_09520; succinyl-CoA synthetase beta subunit: I876_09515.
- Glycerone phosphate <=> Methylglyoxal. Glycerone phosphate <=> Methylglyoxal + Orthophosphate (R01016, EC 4.2.3.3). Catalysed by methylglyoxal synthase: mgsA (I876_02565).
- GTP <=> GMP. GTP + H2O <=> GMP + Diphosphate (R00426, EC 3.6.1.9). Catalysed by nucleoside triphosphate diphosphatase: I876_03860.
- GTP <=> Guanosine 3'-diphosphate 5'-triphosphate. ATP + GTP <=> AMP + Guanosine 3'-diphosphate 5'-triphosphate (R00429, EC 2.7.6.5). Catalysed by GTP pyrophosphokinase: relA (I876_03855); GTP diphosphokinase / guanosine-3',5'-bis(diphosphate) 3'-diphosphatase: I876_00685.
- Guanosine 3'-diphosphate 5'-triphosphate <=> Guanosine 3',5'-bis(diphosphate). Guanosine 3'-diphosphate 5'-triphosphate + H2O <=> Guanosine 3',5'-bis(diphosphate) + Orthophosphate (R03409, EC 3.6.1.11, 3.6.1.40). Catalysed by exopolyphosphatase / guanosine-5'-triphosphate,3'-diphosphate pyrophosphatase: I876_02730, I876_04220.
- Guanosine 3',5'-bis(diphosphate) <=> GDP. Guanosine 3',5'-bis(diphosphate) + H2O <=> GDP + Diphosphate (R00336, EC 3.1.7.2). Catalysed by GTP diphosphokinase / guanosine-3',5'-bis(diphosphate) 3'-diphosphatase: I876_00685.
- GDP <=> GTP. GTP + Pyruvate <=> GDP + Phosphoenolpyruvate (R00430, EC 2.7.1.40). Catalysed by pyruvate kinase: I876_11875.
- GTP <=> 3',5'-Cyclic GMP. GTP <=> 3',5'-Cyclic GMP + Diphosphate (R00434, EC 4.6.1.1). Catalysed by adenylate cyclase: I876_02325, I876_08795; adenylate cyclase, class 1: I876_14035.
- Xanthosine <=> Xanthine. Xanthosine + Orthophosphate <=> Xanthine + alpha-D-Ribose 1-phosphate (R02297, EC 2.4.2.1). Catalysed by purine/pyrimidine-nucleoside phosphorylase: I876_05500.
- dGTP <=> dGMP. dGTP + H2O <=> dGMP + Diphosphate (R01855, EC 3.6.1.-). Catalysed by XTP/dITP diphosphohydrolase: I876_04500.
- dGTP <=> Deoxyguanosine. dGTP + H2O <=> Deoxyguanosine + Triphosphate (R01856, EC 3.1.5.1). Catalysed by dGTPase: I876_11410.
- Deoxyguanosine <=> dGMP. dGMP + H2O <=> Deoxyguanosine + Orthophosphate (R01968, EC 3.1.3.89). Catalysed by 5'-deoxynucleotidase: I876_11350, I876_11405, I876_11750.
- Dihydrofolate <=> Folate. Dihydrofolate + NAD+ <=> Folate + NADH + H+ (R02235, EC 1.5.1.3). Catalysed by dihydrofolate reductase: I876_03075.
- Folate <=> Tetrahydrofolate. Tetrahydrofolate + 2 NAD+ <=> Folate + 2 NADH + 2 H+ (R00937, EC 1.5.1.3). Catalysed by dihydrofolate reductase: I876_03075.
- Tetrahydrofolate <=> 10-Formyltetrahydrofolate. 10-Formyltetrahydrofolate + H2O <=> Formate + Tetrahydrofolate (R00944, EC 3.5.1.10). Catalysed by formyltetrahydrofolate deformylase: I876_02255.

Name of this pathway: Metabolic pathways - Alteromonas mediterranea U7
KEGG pathway amae01100
